One subsystem of KBase model GCF_000723465.1, a genome-scale metabolic model of Ruminococcus bicirculans (ex Wegman et al. 2014): 4 reactions and 6 genes.
The model file names no subsystems; reactions are grouped by the subsystem or pathway that their identifiers have in BiGG, VMH, KEGG or MetaCyc, so a group may be only a fragment of its pathway.

1. Sedoheptulose-7-phosphate:D-glyceraldehyde-3-phosphate glycolaldehyde transferase, EC 2.2.1.1
   Glyceraldehyde3-phosphate + Sedoheptulose7-phosphate ⇌ ribose-5-phosphate + D-Xylulose5-phosphate  (cytosol)
   Genes: RBI_RS10835 or RBI_RS10830

2. D-ribose-5-phosphate aldose-ketose-isomerase, EC 5.3.1.6
   ribose-5-phosphate ⇌ D-Ribulose5-phosphate  (cytosol)
   Genes: RBI_RS02225

3. D-Ribulose-5-phosphate 3-epimerase, EC 5.1.3.1
   D-Ribulose5-phosphate ⇌ D-Xylulose5-phosphate  (cytosol)
   Genes: RBI_RS10095 and RBI_RS05955

4. ATP:D-ribose-5-phosphate diphosphotransferase, EC 2.7.6.1
   ATP + ribose-5-phosphate ⇌ AMP + H+ + PRPP  (cytosol)
   Genes: RBI_RS05810

Subsystem: Pentose phosphate pathway